filtered-Reactions.tbl (DriesClose/Validation-PaRMMoSaHN): glycolysis IV (plant cytosol)
Organism: an organism or community that the file does not name
36 reactions and 13 genes.

1. 2-phospho-D-glycerate hydro-lyase (phosphoenolpyruvate-forming) (rxn00459_c0), EC 4.2.1.11
   2-Phospho-D-glycerate <-> H2O + Phosphoenolpyruvate  (cytosol)
   Genes: HFBJIN_03275 or HFBJIN_14035

2. ATP:pyruvate 2-O-phosphotransferase (rxn00148_c0), EC 2.7.1.40
   H+ + ADP + Phosphoenolpyruvate -> Pyruvate + ATP  (cytosol)
   Genes: HFBJIN_02740 or HFBJIN_24670

3. GTP:pyruvate 2-O-phosphotransferase (rxn00304_c0), EC 2.7.1.40
   H+ + Phosphoenolpyruvate + GDP -> Pyruvate + GTP  (cytosol)
   Genes: HFBJIN_02740 or HFBJIN_24670

4. CTP:pyruvate 2-O-phosphotransferase (rxn00411_c0), EC 2.7.1.40
   H+ + Phosphoenolpyruvate + CDP -> Pyruvate + CTP  (cytosol)
   Genes: HFBJIN_02740 or HFBJIN_24670

5. CTP:D-fructose-6-phosphate 1-phosphotransferase (rxn00554_c0), EC 2.7.1.11
   CTP + D-fructose-6-phosphate -> H+ + CDP + D-fructose-1,6-bisphosphate  (cytosol)
   Genes: HFBJIN_05430 or HFBJIN_24675

6. D-fructose-1,6-bisphosphate D-glyceraldehyde-3-phosphate-lyase (glycerone-phosphate-forming) (rxn00786_c0), EC 4.1.2.13, 4.1.2.7
   D-fructose-1,6-bisphosphate <-> Glycerone-phosphate + Glyceraldehyde3-phosphate  (cytosol)
   Genes: HFBJIN_09820

7. D-glyceraldehyde-3-phosphate aldose-ketose-isomerase (rxn00747_c0), EC 5.3.1.1
   Glyceraldehyde3-phosphate <-> Glycerone-phosphate  (cytosol)
   Genes: HFBJIN_03260

8. Sedoheptulose 1,7-bisphosphate D-glyceraldehyde-3-phosphate-lyase (rxn01334_c0), EC 4.1.2.13, 4.1.2.7
   Sedoheptulose 1,7-bisphosphate <-> Glycerone-phosphate + D-Erythrose4-phosphate  (cytosol)
   Genes: HFBJIN_09820

9. D-Fructose 1-phosphate D-glyceraldehyde-3-phosphate-lyase (rxn01870_c0), EC 4.1.2.13, 4.1.2.7
   D-fructose-1-phosphate <-> Glycerone-phosphate + D-Glyceraldehyde  (cytosol)
   Genes: HFBJIN_09820

10. beta-D-fructose-1,6-bisphosphate D-glyceraldehyde-3-phosphate-lyase (glycerone-phosphate-forming) (rxn15116_c0), EC 4.1.2.13, 4.1.2.7
   1,6-di-O-phosphonato-beta-D-fructofuranose <-> Glycerone-phosphate + Glyceraldehyde3-phosphate  (cytosol)
   Genes: HFBJIN_09820

11. D-Glyceraldehyde-3-phosphate:NAD+ oxidoreductase(phosphorylating) (rxn00781_c0), EC 1.2.1.12
   Phosphate + NAD + Glyceraldehyde3-phosphate <-> H+ + NADH + 1,3-Bisphospho-D-glycerate  (cytosol)
   Genes: HFBJIN_03250

12. ATP:3-phospho-D-glycerate 1-phosphotransferase (rxn01100_c0), EC 2.7.2.3
   ATP + 3-Phosphoglycerate <-> ADP + 1,3-Bisphospho-D-glycerate  (cytosol)
   Genes: HFBJIN_03255

13. CTP:Sedoheptulose 7-phosphate 1-phosphotransferase (rxn01346_c0), EC 2.7.1.11
   CTP + Sedoheptulose7-phosphate -> H+ + CDP + Sedoheptulose 1,7-bisphosphate  (cytosol)
   Genes: HFBJIN_05430 or HFBJIN_24675

14. CTP:D-Tagatose 6-phosphate 1-phosphotransferase (rxn02315_c0), EC 2.7.1.11
   CTP + D-Tagatose 6-phosphate -> H+ + CDP + D-Tagatose 1,6-biphosphate  (cytosol)
   Genes: HFBJIN_05430 or HFBJIN_24675

15. CTP:D-fructose-6-phosphate 1-phosphotransferase (rxn15063_c0), EC 2.7.1.11
   CTP + 6-O-phosphonato-beta-D-fructofuranose -> H+ + CDP + 1,6-di-O-phosphonato-beta-D-fructofuranose  (cytosol)
   Genes: HFBJIN_05430 or HFBJIN_24675

16. UTP:pyruvate 2-O-phosphotransferase (rxn00460_c0), EC 2.7.1.40
   H+ + UDP + Phosphoenolpyruvate -> Pyruvate + UTP  (cytosol)
   Genes: HFBJIN_02740 or HFBJIN_24670

17. UTP:D-fructose-6-phosphate 1-phosphotransferase (rxn00556_c0), EC 2.7.1.11
   UTP + D-fructose-6-phosphate -> H+ + UDP + D-fructose-1,6-bisphosphate  (cytosol)
   Genes: HFBJIN_05430 or HFBJIN_24675

18. UTP:Sedoheptulose 7-phosphate 1-phosphotransferase (rxn01347_c0), EC 2.7.1.11
   UTP + Sedoheptulose7-phosphate -> H+ + UDP + Sedoheptulose 1,7-bisphosphate  (cytosol)
   Genes: HFBJIN_05430 or HFBJIN_24675

19. UTP:D-Tagatose 6-phosphate 1-phosphotransferase (rxn02316_c0), EC 2.7.1.11
   UTP + D-Tagatose 6-phosphate -> H+ + UDP + D-Tagatose 1,6-biphosphate  (cytosol)
   Genes: HFBJIN_05430 or HFBJIN_24675

20. UTP:D-fructose-6-phosphate 1-phosphotransferase (rxn15065_c0), EC 2.7.1.11
   UTP + 6-O-phosphonato-beta-D-fructofuranose -> H+ + UDP + 1,6-di-O-phosphonato-beta-D-fructofuranose  (cytosol)
   Genes: HFBJIN_05430 or HFBJIN_24675

21. ITP:pyruvate 2-O-phosphotransferase (rxn00517_c0), EC 2.7.1.40
   H+ + Phosphoenolpyruvate + IDP -> Pyruvate + ITP  (cytosol)
   Genes: HFBJIN_02740 or HFBJIN_24670

22. ITP:D-fructose-6-phosphate 1-phosphotransferase (rxn00557_c0), EC 2.7.1.11
   ITP + D-fructose-6-phosphate -> H+ + IDP + D-fructose-1,6-bisphosphate  (cytosol)
   Genes: HFBJIN_05430 or HFBJIN_24675

23. ITP:Sedoheptulose 7-phosphate 1-phosphotransferase (rxn01348_c0), EC 2.7.1.11
   ITP + Sedoheptulose7-phosphate -> H+ + IDP + Sedoheptulose 1,7-bisphosphate  (cytosol)
   Genes: HFBJIN_05430 or HFBJIN_24675

24. ITP:D-Tagatose 6-phosphate 1-phosphotransferase (rxn02317_c0), EC 2.7.1.11
   ITP + D-Tagatose 6-phosphate -> H+ + IDP + D-Tagatose 1,6-biphosphate  (cytosol)
   Genes: HFBJIN_05430 or HFBJIN_24675

25. ITP:D-fructose-6-phosphate 1-phosphotransferase (rxn15066_c0), EC 2.7.1.11
   ITP + 6-O-phosphonato-beta-D-fructofuranose -> H+ + IDP + 1,6-di-O-phosphonato-beta-D-fructofuranose  (cytosol)
   Genes: HFBJIN_05430 or HFBJIN_24675

26. dATP:pyruvate 2-O-phosphotransferase (rxn00840_c0), EC 2.7.1.40
   H+ + Phosphoenolpyruvate + dADP -> Pyruvate + dATP  (cytosol)
   Genes: HFBJIN_02740 or HFBJIN_24670

27. dGTP:pyruvate 2-O-phosphotransferase (rxn01354_c0), EC 2.7.1.40
   H+ + Phosphoenolpyruvate + dGDP -> Pyruvate + dGTP  (cytosol)
   Genes: HFBJIN_02740 or HFBJIN_24670

28. NTP:pyruvate O2-phosphotransferase (rxn01667_c0), EC 2.7.1.40
   H+ + Phosphoenolpyruvate + NDP -> Pyruvate + NTP  (cytosol)
   Genes: HFBJIN_02740 or HFBJIN_24670

29. ATP:D-fructose-6-phosphate 1-phosphotransferase (rxn00545_c0), EC 2.7.1.11
   ATP + D-fructose-6-phosphate -> H+ + ADP + D-fructose-1,6-bisphosphate  (cytosol)
   Genes: HFBJIN_05430 or HFBJIN_24675

30. diphosphate:D-fructose-6-phosphate 1-phosphotransferase (rxn00551_c0), EC 2.7.1.90
   PPi + D-fructose-6-phosphate -> Phosphate + H+ + D-fructose-1,6-bisphosphate  (cytosol)
   Genes: HFBJIN_03185

31. 2-Phospho-D-glycerate 2,3-phosphomutase (rxn01106_c0), EC 5.4.2.12
   2-Phospho-D-glycerate <-> 3-Phosphoglycerate  (cytosol)
   Genes: HFBJIN_03265

32. ATP:Sedoheptulose 7-phosphate 1-phosphotransferase (rxn01343_c0), EC 2.7.1.11
   ATP + Sedoheptulose7-phosphate -> H+ + ADP + Sedoheptulose 1,7-bisphosphate  (cytosol)
   Genes: HFBJIN_05430 or HFBJIN_24675

33. ATP:D-tagatose-6-phosphate 1-phosphotransferase (rxn02314_c0), EC 2.7.1.11
   ATP + D-Tagatose 6-phosphate -> H+ + ADP + D-Tagatose 1,6-biphosphate  (cytosol)
   Genes: HFBJIN_05430 or HFBJIN_09520 or HFBJIN_24675

34. 3-Phospho-D-erythronate hydro-lyase (rxn02936_c0), EC 4.2.1.11
   3-Phospho-D-erythronate <-> H2O + Phosphoenol-4-deoxy-3-tetrulosonate  (cytosol)
   Genes: HFBJIN_03275 or HFBJIN_14035

35. diphosphate:beta-D-fructose-6-phosphate 1-phosphotransferase (rxn15298_c0), EC 2.7.1.90
   PPi + 6-O-phosphonato-beta-D-fructofuranose -> Phosphate + H+ + 1,6-di-O-phosphonato-beta-D-fructofuranose  (cytosol)
   Genes: HFBJIN_03185

36. ATP:D-fructose-6-phosphate 1-phosphotransferase (rxn15493_c0), EC 2.7.1.11
   ATP + 6-O-phosphonato-beta-D-fructofuranose -> H+ + ADP + 1,6-di-O-phosphonato-beta-D-fructofuranose  (cytosol)
   Genes: HFBJIN_05430 or HFBJIN_24675

Genes: HFBJIN_02740, HFBJIN_24670, HFBJIN_03275, HFBJIN_14035, HFBJIN_05430, HFBJIN_24675, HFBJIN_03185, HFBJIN_03260, HFBJIN_03250, HFBJIN_09820, HFBJIN_03255, HFBJIN_03265, HFBJIN_09520